One subsystem of Path2Models BMID000000142529, a genome-scale metabolic model of Clostridium acetobutylicum (strain EA 2018): 30 reactions and 31 genes.
The model assigns no subsystems; reactions are grouped by the KEGG pathway of their KEGG reaction, so a group may be only a fragment of its pathway. Arrows are two-way because the pipeline did not curate directions.

- ATP + L-aspartate(1-) ⇌ 4-phosphonato-L-aspartic acid(2-) + ADP in the intracellular. ATP:L-aspartate 4-phosphotransferase (EC 2.7.2.4), encoded by CEA_G0285 or CEA_G1823.
- H(+) + 4-phosphonato-L-aspartic acid(2-) + NADPH ⇌ L-aspartate 4-semialdehyde + NADP(+) + phosphate in the intracellular. L-Aspartate-4-semialdehyde:NADP+ oxidoreductase (phosphorylating) (EC 1.2.1.11), encoded by CEA_G0022 or CEA_G0582.
- H(+) + NADH(2-) + L-aspartate 4-semialdehyde ⇌ L-homoserine zwitterion + NAD(+) in the intracellular. L-Homoserine:NAD+ oxidoreductase (EC 1.1.1.3), encoded by CEA_G1009.
- H(+) + L-aspartate 4-semialdehyde + NADPH ⇌ L-homoserine zwitterion + NADP(+) in the intracellular. L-homoserine:NADP+ oxidoreductase (EC 1.1.1.3), encoded by CEA_G1009.
- CoA + O-succinyl-L-homoserinate(1-) ⇌ L-homoserine zwitterion + succinyl-CoA(5-) in the intracellular. Succinyl-CoA:L-homoserine O-succinyltransferase (EC 2.3.1.46), encoded by CEA_G1838.
- H(+) + NADH(2-) + 3-mercaptopyruvate ⇌ NAD(+) + 3-Mercaptolactate in the intracellular. 3-Mercaptolactate:NAD+ oxidoreductase (EC 1.1.1.27), encoded by CEA_G0273 or CEA_G3558.
- adenine + 5-S-methyl-5-thio-alpha-D-ribofuranose ⇌ 5'-S-methyl-5'-thioadenosine + H2O in the intracellular. Methylthioadenosine methylthioribohydrolase (EC 3.2.2.16, 3.2.2.9), encoded by CEA_G2131.
- H(+) + spermidine(3+) + 5'-S-methyl-5'-thioadenosine ⇌ putrescine + S-adenosylmethioninaminium in the intracellular. S-adenosylmethioninamine:putrescine 3-aminopropyltransferase (EC 2.5.1.16), encoded by CEA_G2612.
- H(+) + S-adenosyl-L-methionine ⇌ CO(2) + S-adenosylmethioninaminium in the intracellular. S-adenosyl-L-methionine carboxy-lyase [(5-deoxy-5-adenosyl)(3-aminopropyl)methylsulfonium-forming] (EC 4.1.1.50), encoded by CEA_G2611.
- H(+) + 5'-S-methyl-5'-thioadenosine + spermine(4+) ⇌ spermidine(3+) + S-adenosylmethioninaminium in the intracellular. S-adenosylmethioninamine:spermidine 3-aminopropyltransferase (EC 2.5.1.16, 2.5.1.22), encoded by CEA_G2612.
- H2O + L-cystathionine dizwitterion ⇌ homocysteine zwitterion + NH4(+) + pyruvate in the intracellular. L-cystathionine L-homocysteine-lyase (deaminating; pyruvate-forming) (EC 4.4.1.8), encoded by CEA_G0401 or CEA_G0942 or CEA_G2977.
- L-methionine zwitterion + (6S)-5,6,7,8-tetrahydrofolate ⇌ homocysteine zwitterion + 5-methyltetrahydrofolate(2-) in the intracellular. 5-Methyltetrahydrofolate:L-homocysteine S-methyltransferase (EC 2.1.1.13, 2.1.1.14), encoded by CEA_G0591 or CEA_G0300 or CEA_G3351.
- H(+) + S-adenosyl-L-homocysteine + L-methionine zwitterion ⇌ homocysteine zwitterion + S-adenosyl-L-methionine in the intracellular. S-Adenosyl-L-methionine:L-homocysteine S-methyltransferase (EC 2.1.1.-, 2.1.1.10), encoded by CEA_G0300 or CEA_G3351 or CEA_G0591.
- H2O + ATP + L-methionine zwitterion ⇌ diphosphate(3-) + S-adenosyl-L-methionine + phosphate in the intracellular. ATP:L-methionine S-adenosyltransferase (EC 2.5.1.6), encoded by CEA_G2863.
- H(+) + a DNA 5-methylcytosine + S-adenosyl-L-homocysteine ⇌ DNA-Cytosines + S-adenosyl-L-methionine in the intracellular. S-Adenosyl-L-methionine:DNA (cytosine-5-)-methyltransferase (EC 2.1.1.37), encoded by CEA_G1234 or CEA_G1517.
- homocysteine zwitterion + (S)-4,5-dihydroxypentane-2,3-dione ⇌ S-(5-deoxy-D-ribos-5-yl)-L-homocysteine zwitterion in the intracellular. S-(5-deoxy-D-ribos-5-yl)-L-homocysteine homocysteine-lyase [(4S)-4,5-dihydroxypentan-2,3-dione-forming] (EC 4.4.1.21), encoded by CEA_G2949.
- adenine + S-(5-deoxy-D-ribos-5-yl)-L-homocysteine zwitterion ⇌ S-adenosyl-L-homocysteine + H2O in the intracellular. S-Adenosyl-L-homocysteine homocysteinylribohydrolase (EC 3.2.2.9), encoded by CEA_G2131.
- O-acetyl-L-homoserine zwitterion + hydrogen sulfide ⇌ homocysteine zwitterion + acetate in the intracellular. O-acetyl-L-homoserine:hydrogen sulfide S-(3-amino-3-carboxypropyl)transferase (EC 2.5.1.49, 4.2.99.10, 4.2.99.8), encoded by CEA_G0103 or CEA_G2791.
- acetate + L-cysteine zwitterion ⇌ O-acetyl-L-serine zwitterion + hydrogen sulfide in the intracellular. O3-acetyl-L-serine:hydrogen-sulfide 2-amino-2-carboxyethyltransferase (EC 2.5.1.47, 2.5.1.49, 2.5.1.65, 4.2.99.8), encoded by CEA_G0943 or CEA_G2249.
- CoA + O-acetyl-L-serine zwitterion ⇌ acetyl-CoA(4-) + L-serine in the intracellular. acetyl-CoA:L-serine O-acetyltransferase (EC 2.3.1.30), encoded by CEA_G0698.
- 2-aminoacrylic acid + H2O ⇌ L-serine in the intracellular. L-Serine hydro-lyase (EC 4.3.1.17), encoded by CEA_G0685 or CEA_G0686.
- H2O + L-cysteine zwitterion ⇌ H(+) + NH4(+) + pyruvate + hydrogen sulfide in the intracellular. L-Cysteine hydrogen-sulfide-lyase (deaminating; pyruvate-forming) (EC 4.1.99.1, 4.4.1.1, 4.4.1.8), encoded by CEA_G0401 or CEA_G0942 or CEA_G2977.
- H2O + L-cystine zwitterion ⇌ NH4(+) + pyruvate + 3-disulfanyl-L-alanine zwitterion in the intracellular. L-Cystine L-Cysteine-lyase (deaminating) (EC 4.4.1.1, 4.4.1.8), encoded by CEA_G0401 or CEA_G0942 or CEA_G2977.
- H(+) + thioredoxin + trioxidosulfanidosulfate(1-) + O-acetyl-L-homoserine zwitterion ⇌ homocysteine zwitterion + thioredoxin disulfide + acetate + HSO(3)(-) in the intracellular. O-acetyl-L-homoserine acetate-lyase (L-homocysteine forming) (EC 2.5.1.49), encoded by CEA_G0103 or CEA_G2791.
- homocysteine zwitterion + betaine ⇌ N,N-dimethylglycine zwitterion + L-methionine zwitterion in the intracellular. Trimethylaminoacetate:L-homosysteine S-methyltransferase (EC 2.1.1.5), encoded by CEA_G0300 or CEA_G0591 or CEA_G3351.
- homocysteine zwitterion + 5-methyltetrahydropteroyltri-L-glutamate(4-) ⇌ tetrahydropteroyltri-L-glutamate(4-) + L-methionine zwitterion in the intracellular. 5-Methyltetrahydropteroyltri-L-glutamate:L-homocysteine S-methyltransferase (EC 2.1.1.14), encoded by CEA_G0300 or CEA_G0591 or CEA_G3351.
- 2-oxoglutarate + L-cysteate(1-) ⇌ 3-sulfonatopyruvate(2-) + L-glutamate in the intracellular. L-cysteate:2-oxoglutarate aminotransferase (EC 2.6.1.1), encoded by CEA_G1012 or CEA_G1832 or CEA_G2840.
- 2-oxoglutarate + 3-sulfino-L-alanine ⇌ 3-sulfinyl-pyruvate + L-glutamate in the intracellular. 3-sulfino-L-alanine:2-oxoglutarate aminotransferase (EC 2.6.1.-, 2.6.1.1), encoded by CEA_G1012 or CEA_G1832 or CEA_G2840.
- 2-oxoglutarate + L-cysteine zwitterion ⇌ 3-mercaptopyruvate + L-glutamate in the intracellular. L-Cysteine:2-oxoglutarate aminotransferase (EC 2.6.1.1, 2.6.1.3), encoded by CEA_G1012 or CEA_G1832 or CEA_G2840.
- 2-oxoglutarate + L-cysteine zwitterion ⇌ 3-mercaptopyruvate + glutamate(1-) in the intracellular. L-cysteine:2-oxoglutarate aminotransferase (EC 2.6.1.1), encoded by CEA_G1012 or CEA_G1832 or CEA_G2840.

Subsystem: Cysteine and methionine metabolism